A KEGG organism pathway
Organism: Aeromonas sp. CA23 (Prokaryotes > Bacteria > other Gammaproteobacteria > Aeromonas)
The steps and any description are KEGG's general ones. This genome's genes are matched to them by orthology.
Only part of this genome's gene assignments is listed here.

[Interactions and regulation (reference wiring, genes placed by orthology)]
Key: -> activation, -| inhibition, => induced expression, =| repressed expression, --- binding, -+- dissociation, ..> indirect effect, -/- lost interaction, ... state change.
CK910_18455 [cheR] -> CK910_02945 [mcp] group (CK910_02945 [mcp], CK910_09795 [mcp], CK910_11405 [mcp], CK910_14350 [mcp]) (methylation, inhibition)
CK910_02945 [mcp] group -> CK910_18440 [cheA]
fliN ..> CK910_10460 [motA]
Maltose -> CK910_19600 [malE]
D-Ribose -> CK910_16485 [rbsB]

[Genes]
CK910_18455: chemotaxis protein [K00575; EC 2.1.1.80]
fliN (CK910_21205): flagellar motor switch protein FliN [K02417]
CK910_10460: flagellar motor protein PomA [K02556]
CK910_02945: chemotaxis protein [K03406]
CK910_09795: methyl-accepting chemotaxis protein [K03406]
CK910_11405: methyl-accepting chemotaxis protein [K03406]
CK910_14350: hypothetical protein [K03406]
CK910_18440: chemotaxis protein CheA [K03407; EC 2.7.13.3]
CK910_21150: protein phosphatase [K03414]
CK910_19600: maltose/maltodextrin ABC transporter substrate-binding protein MalE [K10108]
CK910_16485: ribose ABC transporter substrate-binding protein RbsB [K10439]

Name of this pathway: Bacterial chemotaxis - Aeromonas sp. CA23
KEGG pathway aero02030
Class: Cellular Processes > Cell motility

Chemotaxis is the process by which cells sense chemical gradients in their environment and then move towards more favorable conditions. In chemotaxis, events at the receptors control autophosphorylation of the CheA histidine kinase, and the phosphohistidine is the substrate for the response regulator CheY, which catalyzes the transfer of the phosphoryl group to a conserved aspartate. The resulting CheY-P can interact with the switch mechanism in the motor. This interaction causes a change in behavior, such as in direction or speed of rotation of flagella.
